Lactobacillus delbrueckii ZN7a-9 (Tjmoutinho/Lactobacillus): Porphyrin and chlorophyll metabolism
Organism: Lactobacillus delbrueckii
16 reactions and 2 genes.
The model file names no subsystems; reactions are grouped by the subsystem or pathway that their identifiers have in BiGG, VMH, KEGG or MetaCyc, so a group may be only a fragment of its pathway.

1. cobyrinate:L-glutamine amido-ligase (ADP-forming), EC 6.3.5.11
   2 H2O + 2 ATP + 2 L-Glutamine + Cobyrinate <=> 2 ADP + 2 Phosphate + 2 L-Glutamate + 2 H+ + Cob(II)yrinate diamide  (cytosol)
   Genes: 1217420_._3_._peg_._446

2. L-Glutamate:tRNA(Glu) ligase (AMP-forming), EC 6.1.1.17, 6.1.1.24
   ATP + L-Glutamate + tRNA-Glu => PPi + AMP + H+ + L-Glutamyl-tRNA-Glu  (cytosol)
   Genes: 1217420_._3_._peg_._10

3. Nicotinate-nucleotide:dimethylbenzimidazole phospho-D-ribosyltransferase, EC 2.4.2.21
   Nicotinate ribonucleotide + Dimethylbenzimidazole => H+ + Niacin + alpha-Ribazole 5'-phosphate  (cytosol)

4. alpha-ribazole 5-phosphate phosphatase, EC 3.1.3.73
   H2O + alpha-Ribazole 5'-phosphate => Phosphate + alpha-Ribazole  (cytosol)

5. Adenosylcobalamin 5'-phosphate synthase, EC 2.7.8.26
   alpha-Ribazole + Adenosylcobinamide-GDP => H+ + GMP + Calomide  (cytosol)

6. ATP:cobinamide Cobeta-adenosyltransferase, EC 2.5.1.17
   ATP + H+ + Cobinamide => Triphosphate + Adenosyl cobinamide  (cytosol)

7. Adenosyl cobinamide kinase, EC 2.7.1.156
   ATP + Adenosyl cobinamide => ADP + H+ + Adenosyl cobinamide phosphate  (cytosol)

8. Adenosyl cobinamide phosphate guanyltransferase, EC 2.7.7.62
   GTP + Adenosyl cobinamide phosphate => PPi + H+ + Adenosylcobinamide-GDP  (cytosol)

9. protoheme ferro-lyase (protoporphyrin-forming), EC 4.99.1.1
   Heme + 2 H+ => Protoporphyrin + Fe2+  (cytosol)

10. Protoporphyrinogen-IX:oxygen oxidoreductase, EC 1.3.3.4
   6 H2O + 2 Protoporphyrin => 3 O2 + 2 ProtoporphyrinogenIX  (cytosol)

11. Coproporphyrinogen:oxygen oxidoreductase(decarboxylating), EC 1.3.3.3
   2 H2O + 2 CO2 + ProtoporphyrinogenIX => O2 + 2 H+ + CoproporphyrinogenIII  (cytosol)

12. Uroporphyrinogen-III carboxy-lyase, EC 4.1.1.37
   4 CO2 + CoproporphyrinogenIII => 4 H+ + UroporphyrinogenIII  (cytosol)

13. S-Adenosyl-L-methionine:uroporphyrin-III C-methyltransferase, EC 2.1.1.107
   2 S-Adenosyl-L-methionine + UroporphyrinogenIII => 2 S-Adenosyl-homocysteine + H+ + Precorrin 2  (cytosol)

14. S-Adenosyl-L-methionine:uroporphyrin-III C-methyltransferase, EC 1.3.1.76
   NAD + Precorrin 2 => NADH + 2 H+ + Sirohydrochlorin  (cytosol)

15. S-Adenosyl-L-methionine:uroporphyrin-III C-methyltransferase, EC 4.99.1.4
   Sirohydrochlorin + Fe2+ => 2 H+ + Siroheme  (cytosol)

16. Fe(II):oxygen oxidoreductase, EC 1.16.3.1
   2 H2O + 4 fe3 => O2 + 4 H+ + 4 Fe2+  (cytosol)

Genes: 1217420_._3_._peg_._10, 1217420_._3_._peg_._446